Reactions with no subsystem in an organism or community that the file does not name (part 1 of 2)
Subsystem of Tepidimicrobiaceae_MAG_05_testmultiplegenomes (TheMEMOLab/SalmonMicrobialGenomeAtlas_SMGA), a genome-scale metabolic model of an organism or community that the file does not name. It holds 165 reactions and 185 genes.

reaction | equation | compartment | EC | gene rule | PMID
NADH hydrogen peroxide oxidoreductase | H+ + NADH + Hydrogen peroxide => 2 H2O + NAD+ | cytosol | 1.11.1.1 | Tepidimicrobiaceae_MAG_05__testmultiplegenomes.RAST.CDS.1829 or Tepidimicrobiaceae_MAG_05__testmultiplegenomes.RAST.CDS.1828 | -
Adenosine 3 5 bisphosphate 3 phosphohydrolase | H2O + Adenosine 3',5'-bisphosphate => Phosphate + AMP | cytosol | 3.1.3.7 | unknown gene | -
D glucose 6 phosphate aldose ketose isomerase | D-Glucose 6-phosphate <=> D-Fructose 6-phosphate | cytosol | 5.3.1.9 | Tepidimicrobiaceae_MAG_05__testmultiplegenomes.RAST.CDS.2167 or Tepidimicrobiaceae_MAG_05__testmultiplegenomes.RAST.CDS.998 | -
Cystathionine L homocysteine lyase deaminating | H2O + L-Cystathionine => Ammonium + L-Homocysteine + Pyruvate | cytosol | 4.4.1.8 | Tepidimicrobiaceae_MAG_05__testmultiplegenomes.RAST.CDS.578 | -
CTP pyruvate 2 O phosphotransferase | Pyruvate + CTP => H+ + Phosphoenolpyruvate + CDP | cytosol | 2.7.1.40 | Tepidimicrobiaceae_MAG_05__testmultiplegenomes.RAST.CDS.1484 or Tepidimicrobiaceae_MAG_05__testmultiplegenomes.RAST.CDS.173 | -
UTP pyruvate 2 O phosphotransferase | UTP + Pyruvate => H+ + UDP + Phosphoenolpyruvate | cytosol | 2.7.1.40 | Tepidimicrobiaceae_MAG_05__testmultiplegenomes.RAST.CDS.1484 or Tepidimicrobiaceae_MAG_05__testmultiplegenomes.RAST.CDS.173 | -
3 deoxy D manno octulosonate D arabinose lyase pyruvate forming | Pyruvate + D Arabinose => 3-Deoxy-D-manno-2-octulosonate | cytosol | 4.1.2.23 | unknown gene | -
Acetyl CoA maltose O acetyltransferase | Acetyl-CoA + Maltose => CoA + Acetyl-maltose | cytosol | 2.3.1.79 | Tepidimicrobiaceae_MAG_05__testmultiplegenomes.RAST.CDS.1769 | -
Dihydrolipoamide NAD plus oxidoreductase | NAD+ + Dihydrolipoamide <=> H+ + NADH + Lipoamide | cytosol | 1.8.1.4 | Tepidimicrobiaceae_MAG_05__testmultiplegenomes.RAST.CDS.207 | -
O Succinylbenzoyl CoA 1 4 dihydroxy 2 naphthoate lyase | O-Succinylbenzoyl-CoA => CoA + 1,4-Dihydroxy-2-naphthoate | cytosol | 4.1.3.36 | unknown gene | -
4a hydroxytetrahydrobiopterin hydro lyase | Tetrahydrobiopterin-4a-carbinolamine <=> H2O + 6,7-Dihydrobiopterin | cytosol | 4.2.1.96 | Tepidimicrobiaceae_MAG_05__testmultiplegenomes.RAST.CDS.883 | -
ATP L selenomethione S adenosyltransferase | ATP + H2O + Selenomethionine => H+ + Phosphate + Diphosphate + Se-Adenosylselenomethionine | cytosol | 2.5.1.6 | Tepidimicrobiaceae_MAG_05__testmultiplegenomes.RAST.CDS.1199 | -
Undecaprenyl diphospho N acetylmuramoyl N acetylglucosamine | ATP + Ammonium + Undecaprenyl-diphospho-N-acetylmuramoyl-(N-acetylglucosamine)-L-alanyl-D-glutamyl-L-lysyl-D-alanyl-D-alanine => H+ + ADP + Phosphate + Undecaprenyl-diphospho-N-acetylmuramoyl-(N-acetylglucosamine)-L-alanyl-D-glutaminyl-L-lysyl-D-alanyl-D-alanine | cytosol | 6.3.1.2 | Tepidimicrobiaceae_MAG_05__testmultiplegenomes.RAST.CDS.1068 | -
Undecaprenyl diphospho N acetylmuramoyl N acetylglucosamine | ATP + Ammonium + Undecaprenyl-diphospho-N-acetylmuramoyl-(N-acetylglucosamine)-L-ala-D-glu-meso-2,6-diaminopimeloyl-D-ala-D-ala => H+ + ADP + Phosphate + Undecaprenyl-diphospho-N-acetylmuramoyl-(N-acetylglucosamine)-L-alanyl-D-glutaminyl-meso-2,6-diaminopimeloyl-D-alanyl-D-alanine | cytosol | 6.3.1.2 | Tepidimicrobiaceae_MAG_05__testmultiplegenomes.RAST.CDS.1068 | -
R05613 | Isopentenyl diphosphate + All trans Pentaprenyl diphosphate => H+ + Diphosphate + All trans Hexaprenyl diphosphate | cytosol | 2.5.1.-, 2.5.1.33 | Tepidimicrobiaceae_MAG_05__testmultiplegenomes.RAST.CDS.1631 | -
R05612 | Isopentenyl diphosphate + All trans Hexaprenyl diphosphate => H+ + Diphosphate + All-trans-Heptaprenyl diphosphate | cytosol | 2.5.1.-, 2.5.1.30 | Tepidimicrobiaceae_MAG_05__testmultiplegenomes.RAST.CDS.1631 | -
R05611 | Isopentenyl diphosphate + All-trans-Heptaprenyl diphosphate => H+ + Diphosphate + All-trans-Octaprenyl diphosphate | cytosol | 2.5.1.- | unknown gene | -
R06063 | H2O + 5-Hydroxyisourate => H+ + CO2 + alltn_R | cytosol | - | unknown gene | -
R06064 | H2O + 5-Hydroxyisourate => H+ + CO2 + Allantoin | cytosol | - | unknown gene | -
Allantoin amidohydrolase | H2O + Allantoin <=> Allantoate | cytosol | 3.5.2.5 | Tepidimicrobiaceae_MAG_05__testmultiplegenomes.RAST.CDS.1684 | -
menaquinone biosynthesis protein related | H+ + 2-Oxoglutarate + Isochorismate => CO2 + Pyruvate + 2-Succinyl-6-hydroxy-2,4-cyclohexadiene-1-carboxylate | cytosol | 2.5.1.64, 4.1.1.71, 4.1.3.- | unknown gene | -
2C methyl D erythritol 2 4 cyclodiphosphate dehydratase | H+ + NADH + 2-C-methyl-D-erythritol 2,4-cyclodiphosphate => H2O + NAD+ + 1-hydroxy-2-methyl-2-(E)-butenyl 4-diphosphate | cytosol | - | unknown gene | -
4 methyl 3 hydroxy hexanoyl ACP hydro lyase | 4-methyl-3-hydroxy-hexanoyl-ACP <=> H2O + 4mthex2eACP | cytosol | 4.2.1.0 | Tepidimicrobiaceae_MAG_05__testmultiplegenomes.RAST.CDS.647 | -
10 methyl 3 hydroxy dodecanoyl ACP hydro lyase | 10m3hddcaACP <=> H2O + 10mtddec2eACP | cytosol | 4.2.1.0 | Tepidimicrobiaceae_MAG_05__testmultiplegenomes.RAST.CDS.647 | -
14 methyl 3 hydroxy hexa decanoyl ACP hydro lyase | 14m3hpalmACP <=> H2O + 14mtpalm2eACP | cytosol | 4.2.1.0 | Tepidimicrobiaceae_MAG_05__testmultiplegenomes.RAST.CDS.647 | -
5 methyl 3 hydroxy hexanoyl ACP hydro lyase | 5m3hhexACP <=> H2O + 5mthex2eACP | cytosol | 4.2.1.0 | Tepidimicrobiaceae_MAG_05__testmultiplegenomes.RAST.CDS.647 | -
7 methyl 3 hydroxy octanoyl ACP hydro lyase | 7m3hocACP <=> H2O + 7mtoct2eACP | cytosol | 4.2.1.0 | Tepidimicrobiaceae_MAG_05__testmultiplegenomes.RAST.CDS.647 | -
11 methyl 3 hydroxy dodecanoyl ACP hydro lyase | 11m3hddcaACP <=> H2O + 11mtddec2eACP | cytosol | 4.2.1.0 | Tepidimicrobiaceae_MAG_05__testmultiplegenomes.RAST.CDS.647 | -
15 methyl 3 hydroxy hexa decanoyl ACP hydro lyase | 15m3hpalmACP <=> H2O + 15mtpalm2eACP | cytosol | 4.2.1.0 | Tepidimicrobiaceae_MAG_05__testmultiplegenomes.RAST.CDS.647 | -
Acyl carrier protein acetyltransferase | CoA + Myristoyl-ACP (n-C14:0ACP) <=> ACP + Tetradecanoyl-CoA (n-C14:0CoA) | cytosol | - | Tepidimicrobiaceae_MAG_05__testmultiplegenomes.RAST.CDS.650 | -
stearyl ACP acyl carrier protein transferase | H+ + CoA + Octadecanoyl-ACP (n-C18:0ACP) <=> ACP + Stearoyl-CoA (n-C18:0CoA) | cytosol | 2.3.1.3 | Tepidimicrobiaceae_MAG_05__testmultiplegenomes.RAST.CDS.650 | -
acyl acyl carrier protein synthetase n C14 1 | ATP + ACP + Tetradecenoate (n-C14:1) => 2 H+ + Diphosphate + AMP + Cis-tetradec-7-enoyl-[acyl-carrier protein] (n-C14:1) | cytosol | 6.2.1.20 | Tepidimicrobiaceae_MAG_05__testmultiplegenomes.RAST.CDS.652 or Tepidimicrobiaceae_MAG_05__testmultiplegenomes.RAST.CDS.1497 | -
glycerol 3 phosphate acyltransferase C14 1 | 2 H+ + Glycerol 3-phosphate + Cis-tetradec-7-enoyl-[acyl-carrier protein] (n-C14:1) => ACP + 1-tetradec-7-enoyl-sn-glycerol 3-phosphate | cytosol | 2.3.1.15 | Tepidimicrobiaceae_MAG_05__testmultiplegenomes.RAST.CDS.652 or Tepidimicrobiaceae_MAG_05__testmultiplegenomes.RAST.CDS.1497 | -
acyl acyl carrier protein synthetase n C16 1 | ATP + ACP + Hexadecenoate (n-C16:1) => 2 H+ + Diphosphate + AMP + Cis-hexadec-9-enoyl-[acyl-carrier protein] (n-C16:1) | cytosol | 6.2.1.20 | Tepidimicrobiaceae_MAG_05__testmultiplegenomes.RAST.CDS.1497 or Tepidimicrobiaceae_MAG_05__testmultiplegenomes.RAST.CDS.652 | -
laurate acyl carrier protein ligase | ATP + ACP + Dodecanoate (n-C12:0) => H+ + Diphosphate + AMP + Dodecanoyl-ACP (n-C12:0ACP) | cytosol | 6.2.1.20 | Tepidimicrobiaceae_MAG_05__testmultiplegenomes.RAST.CDS.1497 or Tepidimicrobiaceae_MAG_05__testmultiplegenomes.RAST.CDS.652 | -
glycerol 3 phosphate acyltransferase C12 0 | Glycerol 3-phosphate + Dodecanoyl-ACP (n-C12:0ACP) => ACP + 1-dodecanoyl-sn-glycerol 3-phosphate | cytosol | 2.3.1.15 | Tepidimicrobiaceae_MAG_05__testmultiplegenomes.RAST.CDS.1497 or Tepidimicrobiaceae_MAG_05__testmultiplegenomes.RAST.CDS.652 | -
GramNegativeBiomass auto biomass | 40.1102 ATP + 35.5403 H2O + 0.00280616 NAD+ + 0.00280616 Fe2+ + 0.00280616 Iron (Fe3+) + 0.00280616 NADP+ + 0.00280616 CoA + 0.0908319 UTP + 0.00280616 FMN + 0.00280616 FAD + 0.00280616 Pyridoxal 5'-phosphate + 0.127801 L-Methionine + 0.00280616 S-Adenosyl-L-methionine + 0.179456 L-Serine + 0.219088 L-Glutamate + 0.219088 L-Glutamine + 0.427934 L-Alanine + 0.135407 GTP + 0.200831 L-Aspartate + 0.50987 Glycine + 0.00280616 UDP-N-acetyl-D-glucosamine + 0.285438 L-Lysine + 0.200831 L-Asparagine + 0.00280616 Reduced glutathione + 0.0841036 CTP + 0.00280616 Riboflavin + 0.246697 L-Arginine + 0.00280616 Thiamine diphosphate + 0.184355 L-Proline + 0.154519 L-Phenylalanine + 0.120677 L-Tyrosine + 0.0761465 L-Cysteine + 0.00280616 5,6,7,8-Tetrahydrofolate + 0.00280616 10-Formyltetrahydrofolate + 0.00280616 5-Methyltetrahydrofolate + 0.00280616 Biotin + 0.021247 DATP + 0.00280616 Putrescine + 0.0792636 L-Histidine + 0.211073 L-Threonine + 0.00280616 Adenosylcobalamin + 0.0107998 DGTP + 0.00280616 Spermidine + 0.021247 DTTP + 0.0107998 DCTP + 0.00280616 Siroheme + 0.0250106 Undecaprenyl diphosphate + 0.00280616 Protoheme + 0.00280616 Manganese + 0.00280616 Zinc + 0.375389 L-Leucine + 0.352233 L-Valine + 0.241799 L-Isoleucine + 0.00280616 Potassium + 0.00280616 ACP + 0.00280616 Calcium + 0.00280616 Copper + 0.00280616 Sulfate + 0.0472019 L-Tryptophan + 0.0311453 Phosphatidylglycerol (dioctadecanoyl, n-C18:0) + 0.0311453 Cardiolipin (tetraoctadecanoyl, n-C18:0) + 0.00280616 Chloride + 0.00280616 Co2+ + 0.00280616 2-Demethylmenaquinone 8 + 0.0250106 Core oligosaccharide lipid A + 0.00280616 Ubiquinone-8 + 0.00280616 Menaquinone 8 + 0.00280616 Magnesium + 0.0311453 Phosphatidylethanolamine (dioctadecanoyl, n-C18:0) + 0.0250106 PGP + proteinsynth + dnarep + rnatrans => 40 H+ + 40 ADP + 39.9972 Phosphate + Biomass: total + 0.484612 Diphosphate + 0.00280616 5,6-Dimethylbenzimidazole + 0.00280616 Cobinamide + 0.00280616 Apoprotein + 0.0250106 PGPm1 | cytosol | - | - | -
Peptidoglycan subunit synthesis | Undecaprenyl-diphospho-N-acetylmuramoyl-(N-acetylglucosamine)-L-ala-D-glu-meso-2,6-diaminopimeloyl-D-ala-D-ala + PGPm1 <=> Undecaprenyl diphosphate + PGP | cytosol | - | Tepidimicrobiaceae_MAG_05__testmultiplegenomes.RAST.CDS.374 | -
3 Oxooctodecanoyl ACP malonyl acyl carrier protein C acyltransferase decarboxylating | Palmitoyl-ACP (n-C16:0ACP) + Malonyl-[acyl-carrier protein] => CO2 + ACP + 3ooctdecACP | cytosol | 2.3.1.0 | Tepidimicrobiaceae_MAG_05__testmultiplegenomes.RAST.CDS.653 | -
3 Hydroxyoctodecanoyl ACP NADP plus oxidoreductase | H+ + NADPH + 3ooctdecACP <=> NADP+ + 3hoctdecACP | cytosol | 1.1.1.0 | Tepidimicrobiaceae_MAG_05__testmultiplegenomes.RAST.CDS.651 | -
trans Octodec 2 enoyl ACP hydro lyase | 3hoctdecACP <=> H2O + Trans-octadec-2-enoyl-[acyl-carrier protein] | cytosol | 4.2.1.0 | Tepidimicrobiaceae_MAG_05__testmultiplegenomes.RAST.CDS.647 | -
3 hydroxyacyl acyl carrier protein dehydratase n C18 0 | (R)-3-Hydroxyoctadecanoyl-[acyl-carrier protein] <=> H2O + Trans-octadec-2-enoyl-[acyl-carrier protein] | cytosol | 4.2.1.61 | Tepidimicrobiaceae_MAG_05__testmultiplegenomes.RAST.CDS.647 | -
enoyl acyl carrier protein reductase NADH n C18 0 | H+ + NADH + Trans-octadec-2-enoyl-[acyl-carrier protein] <=> NAD+ + Octadecanoyl-ACP (n-C18:0ACP) | cytosol | 1.3.1.9 | Tepidimicrobiaceae_MAG_05__testmultiplegenomes.RAST.CDS.649 | -
3 hydroxyacyl acyl carrier protein dehydratase n C12 1 | (R)-3-hydroxy-cis-dodec-5-enoyl-[acyl-carrier protein] <=> H2O + Trans-3-cis-5-dodecenoyl-[acyl-carrier protein] | cytosol | 4.2.1.61 | Tepidimicrobiaceae_MAG_05__testmultiplegenomes.RAST.CDS.647 | -
3 hydroxyacyl acyl carrier protein dehydratase n C14 1 | (R)-3-hydroxy-cis-myristol-7-eoyl-[acyl-carrier protein] <=> H2O + Trans-3-cis-7-myristoleoyl-[acyl-carrier protein] | cytosol | 4.2.1.61 | Tepidimicrobiaceae_MAG_05__testmultiplegenomes.RAST.CDS.647 | -
N Acetyl D glucosamineanhydrousN Acetylmuramyl tripeptide amidase periplasm | H2O + N-Acetyl-D-glucosamine(anhydrous)N-Acetylmuramyl-tripeptide <=> L-alanine-D-glutamate-meso-2,6-diaminoheptanedioate + N-Acetyl-D-glucosamine(anhydrous)N-Acetylmuramic acid | cytosol | - | Tepidimicrobiaceae_MAG_05__testmultiplegenomes.RAST.CDS.1706 or Tepidimicrobiaceae_MAG_05__testmultiplegenomes.RAST.CDS.1058 or Tepidimicrobiaceae_MAG_05__testmultiplegenomes.RAST.CDS.697 | -
anhydrous N Acetylmuramyl tripeptide amidase | H2O + 1,6-anhydrous-N-Acetylmuramyl-tripeptide <=> L-alanine-D-glutamate-meso-2,6-diaminoheptanedioate + 1,6-anhydrous-N-Acetylmuramate | cytosol | - | Tepidimicrobiaceae_MAG_05__testmultiplegenomes.RAST.CDS.697 or Tepidimicrobiaceae_MAG_05__testmultiplegenomes.RAST.CDS.1706 or Tepidimicrobiaceae_MAG_05__testmultiplegenomes.RAST.CDS.1058 | -
anhydrous N Acetylmuramyl tetrapeptide amidase | H2O + 1,6-anhydrous-N-Acetylmuramyl-tetrapeptide <=> 1,6-anhydrous-N-Acetylmuramate + L-alanine-D-glutamate-meso-2,6-diaminoheptanedioate-D-alanine | cytosol | - | Tepidimicrobiaceae_MAG_05__testmultiplegenomes.RAST.CDS.697 or Tepidimicrobiaceae_MAG_05__testmultiplegenomes.RAST.CDS.1706 or Tepidimicrobiaceae_MAG_05__testmultiplegenomes.RAST.CDS.1058 | -
1 tetradecanoyl sn glycerol 3 phosphate O acyltransferase n C14 0 | H+ + Myristoyl-ACP (n-C14:0ACP) + 1-tetradecanoyl-sn-glycerol 3-phosphate => ACP + 1,2-ditetradecanoyl-sn-glycerol 3-phosphate | cytosol | 2.3.1.51 | Tepidimicrobiaceae_MAG_05__testmultiplegenomes.RAST.CDS.278 | -
CDP diacylglycerol synthetase n C14 0 | CTP + 1,2-ditetradecanoyl-sn-glycerol 3-phosphate => H+ + Diphosphate + CDP-1,2-ditetradecanoylglycerol | cytosol | 2.7.7.41 | Tepidimicrobiaceae_MAG_05__testmultiplegenomes.RAST.CDS.490 | -
Phosphatidylglycerol synthase n C14 0 | Glycerol 3-phosphate + CDP-1,2-ditetradecanoylglycerol <=> CMP + Phosphatidylglycerophosphate (ditetradecanoyl, n-C14:0) | cytosol | 2.7.8.5 | Tepidimicrobiaceae_MAG_05__testmultiplegenomes.RAST.CDS.2054 or Tepidimicrobiaceae_MAG_05__testmultiplegenomes.RAST.CDS.251 | -
1 octadec 7 enoyl sn glycerol 3 phosphate O acyltransferase n C18 1 | H+ + Cis-octadec-11-enoyl-[acyl-carrier protein] (n-C18:1) + 1-octadec-11-enoyl-sn-glycerol 3-phosphate => ACP + 1,2-dioctadec-11-enoyl-sn-glycerol 3-phosphate | cytosol | 2.3.1.51 | Tepidimicrobiaceae_MAG_05__testmultiplegenomes.RAST.CDS.278 | -
diacylglycerol kinase n C18 1 | ATP + 1,2-Diacyl-sn-glycerol (dioctadec-11-enoyl, n-C18:1) <=> ADP + 1,2-dioctadec-11-enoyl-sn-glycerol 3-phosphate | cytosol | 2.7.1.107 | Tepidimicrobiaceae_MAG_05__testmultiplegenomes.RAST.CDS.401 | -
CDP diacylglycerol synthetase n C18 1 | CTP + 1,2-dioctadec-11-enoyl-sn-glycerol 3-phosphate => H+ + Diphosphate + CDP-1,2-dioctadec-11-enoylglycerol | cytosol | 2.7.7.41 | Tepidimicrobiaceae_MAG_05__testmultiplegenomes.RAST.CDS.490 | -
Phosphatidylglycerol synthase n C18 1 | Glycerol 3-phosphate + CDP-1,2-dioctadec-11-enoylglycerol <=> CMP + Phosphatidylglycerophosphate (dioctadec-11-enoyl, n-C18:1) | cytosol | 2.7.8.5 | Tepidimicrobiaceae_MAG_05__testmultiplegenomes.RAST.CDS.251 or Tepidimicrobiaceae_MAG_05__testmultiplegenomes.RAST.CDS.2054 | -
diacylglycerol kinase n C12 0 | ATP + 1,2-Diacyl-sn-glycerol (didodecanoyl, n-C12:0) => ADP + 1,2-didodecanoyl-sn-glycerol 3-phosphate | cytosol | 2.7.1.107 | Tepidimicrobiaceae_MAG_05__testmultiplegenomes.RAST.CDS.401 | -
CDP diacylglycerol synthetase n C12 0 | CTP + 1,2-didodecanoyl-sn-glycerol 3-phosphate => H+ + Diphosphate + CDP-1,2-didodecanoylglycerol | cytosol | 2.7.7.41 | Tepidimicrobiaceae_MAG_05__testmultiplegenomes.RAST.CDS.490 | -
Phosphatidylglycerol synthase n C12 0 | Glycerol 3-phosphate + CDP-1,2-didodecanoylglycerol <=> CMP + Phosphatidylglycerophosphate (didodecanoyl, n-C12:0) | cytosol | 2.7.8.5 | Tepidimicrobiaceae_MAG_05__testmultiplegenomes.RAST.CDS.251 or Tepidimicrobiaceae_MAG_05__testmultiplegenomes.RAST.CDS.2054 | -
diacylglycerol kinase n C14 0 | ATP + 1,2-Diacyl-sn-glycerol (ditetradecanoyl, n-C14:0) => ADP + 1,2-ditetradecanoyl-sn-glycerol 3-phosphate | cytosol | 2.7.1.107 | Tepidimicrobiaceae_MAG_05__testmultiplegenomes.RAST.CDS.401 | -
diacylglycerol kinase n C14 1 | ATP + 1,2-Diacyl-sn-glycerol (ditetradec-7-enoyl, n-C14:1) => ADP + 1,2-ditetradec-7-enoyl-sn-glycerol 3-phosphate | cytosol | 2.7.1.107 | Tepidimicrobiaceae_MAG_05__testmultiplegenomes.RAST.CDS.401 | -
CDP diacylglycerol synthetase n C14 1 | CTP + 1,2-ditetradec-7-enoyl-sn-glycerol 3-phosphate => H+ + Diphosphate + CDP-1,2-ditetradec-7-enoylglycerol | cytosol | 2.7.7.41 | Tepidimicrobiaceae_MAG_05__testmultiplegenomes.RAST.CDS.490 | -
Phosphatidylglycerol synthase n C14 1 | Glycerol 3-phosphate + CDP-1,2-ditetradec-7-enoylglycerol <=> CMP + Phosphatidylglycerophosphate (ditetradec-7-enoyl, n-C14:1) | cytosol | 2.7.8.5 | Tepidimicrobiaceae_MAG_05__testmultiplegenomes.RAST.CDS.2054 or Tepidimicrobiaceae_MAG_05__testmultiplegenomes.RAST.CDS.251 | -
diacylglycerol kinase n C16 0 | ATP + 1,2-Diacyl-sn-glycerol (dihexadecanoyl, n-C16:0) => ADP + 1,2-dihexadecanoyl-sn-glycerol 3-phosphate | cytosol | 2.7.1.107 | Tepidimicrobiaceae_MAG_05__testmultiplegenomes.RAST.CDS.401 | -
CDP diacylglycerol synthetase n C16 0 | CTP + 1,2-dihexadecanoyl-sn-glycerol 3-phosphate => H+ + Diphosphate + CDP-1,2-dihexadecanoylglycerol | cytosol | 2.7.7.41 | Tepidimicrobiaceae_MAG_05__testmultiplegenomes.RAST.CDS.490 | -
Phosphatidylglycerol synthase n C16 0 | Glycerol 3-phosphate + CDP-1,2-dihexadecanoylglycerol <=> CMP + Phosphatidylglycerophosphate (dihexadecanoyl, n-C16:0) | cytosol | 2.7.8.5 | Tepidimicrobiaceae_MAG_05__testmultiplegenomes.RAST.CDS.2054 or Tepidimicrobiaceae_MAG_05__testmultiplegenomes.RAST.CDS.251 | -
diacylglycerol kinase n C16 1 | ATP + 1,2-Diacyl-sn-glycerol (dihexadec-9-enoyl, n-C16:1) => ADP + 1,2-dihexadec-9-enoyl-sn-glycerol 3-phosphate | cytosol | 2.7.1.107 | Tepidimicrobiaceae_MAG_05__testmultiplegenomes.RAST.CDS.401 | -
CDP diacylglycerol synthetase n C16 1 | CTP + 1,2-dihexadec-9-enoyl-sn-glycerol 3-phosphate => H+ + Diphosphate + CDP-1,2-dihexadec-9-enoylglycerol | cytosol | 2.7.7.41 | Tepidimicrobiaceae_MAG_05__testmultiplegenomes.RAST.CDS.490 | -
Phosphatidylglycerol synthase n C16 1 | Glycerol 3-phosphate + CDP-1,2-dihexadec-9-enoylglycerol <=> CMP + Phosphatidylglycerophosphate (dihexadec-9-enoyl, n-C16:1) | cytosol | 2.7.8.5 | Tepidimicrobiaceae_MAG_05__testmultiplegenomes.RAST.CDS.2054 or Tepidimicrobiaceae_MAG_05__testmultiplegenomes.RAST.CDS.251 | -
diacylglycerol kinase n C18 0 | ATP + 1,2-Diacyl-sn-glycerol (dioctadecanoyl, n-C18:0) => ADP + 1,2-dioctadecanoyl-sn-glycerol 3-phosphate | cytosol | 2.7.1.107 | Tepidimicrobiaceae_MAG_05__testmultiplegenomes.RAST.CDS.401 | -
cardiolipin hydrolase periplasm n C18 0 | 1,2-dioctadecanoyl-sn-glycerol 3-phosphate + Phosphatidylglycerol (dioctadecanoyl, n-C18:0) => H2O + Cardiolipin (tetraoctadecanoyl, n-C18:0) | cytosol | - | unknown gene | -
cardiolipin synthase periplasmic n C18 0 | Glycerol + Cardiolipin (tetraoctadecanoyl, n-C18:0) => 2 Phosphatidylglycerol (dioctadecanoyl, n-C18:0) | cytosol | - | unknown gene | -
stearoyl cardiolipin synthase | 2 Phosphatidylglycerol (dioctadecanoyl, n-C18:0) => Glycerol + Cardiolipin (tetraoctadecanoyl, n-C18:0) | cytosol | - | unknown gene | -
CDP diacylglycerol synthetase n C18 0 | CTP + 1,2-dioctadecanoyl-sn-glycerol 3-phosphate => H+ + Diphosphate + CDP-1,2-dioctadecanoylglycerol | cytosol | 2.7.7.41 | Tepidimicrobiaceae_MAG_05__testmultiplegenomes.RAST.CDS.490 | -
Phosphatidylglycerol synthase n C18 0 | Glycerol 3-phosphate + CDP-1,2-dioctadecanoylglycerol <=> CMP + Phosphatidylglycerophosphate (dioctadecanoyl, n-C18:0) | cytosol | 2.7.8.5 | Tepidimicrobiaceae_MAG_05__testmultiplegenomes.RAST.CDS.2054 or Tepidimicrobiaceae_MAG_05__testmultiplegenomes.RAST.CDS.251 | -
phosphatidylglycerol phosphate phosphatase periplasm n C18 0 | H2O + Phosphatidylglycerophosphate (dioctadecanoyl, n-C18:0) => H+ + Phosphate + Phosphatidylglycerol (dioctadecanoyl, n-C18:0) | cytosol | 3.1.3.27 | unknown gene | -
Phosphatidylserine syntase n C18 0 | L-Serine + CDP-1,2-dioctadecanoylglycerol => 2 H+ + CMP + Phosphatidylserine (dioctadecanoyl, n-C18:0) | cytosol | 2.7.8.8 | unknown gene | -
Phosphatidylserine decarboxylase n C18 0 | 2 H+ + Phosphatidylserine (dioctadecanoyl, n-C18:0) => CO2 + Phosphatidylethanolamine (dioctadecanoyl, n-C18:0) | cytosol | 4.1.1.65 | unknown gene | -
enterobactin FeIII binding spontaneous | Enterochelin + Iron (Fe3+) => Fe-enterobactin | extracellular space | - | unknown gene | -
fumarate reductase | Fumarate + 2-Demethylmenaquinol 8 => Succinate + 2-Demethylmenaquinone 8 | cytosol | 1.3.99.1 | unknown gene | -
S adenosylmethione 2 demethylmenaquinone methyltransferase | S-Adenosyl-L-methionine + 2-Demethylmenaquinone 8 => H+ + S-Adenosyl-L-homocysteine + Menaquinone 8 | cytosol | - | unknown gene | -
L Lactate dehydrogenase menaquinone | L-Lactate + Menaquinone 8 => Pyruvate + Menaquinol 8 | cytosol | 1.1.2.3 | Tepidimicrobiaceae_MAG_05__testmultiplegenomes.RAST.CDS.1467 | -
glycerol 3 phosphate acyltransferase C16 0 | 2 H+ + Glycerol 3-phosphate + Palmitoyl-ACP (n-C16:0ACP) => ACP + 1-hexadecanoyl-sn-glycerol 3-phosphate | cytosol | 2.3.1.15 | Tepidimicrobiaceae_MAG_05__testmultiplegenomes.RAST.CDS.652 or Tepidimicrobiaceae_MAG_05__testmultiplegenomes.RAST.CDS.1497 | -
LPS heptose kinase I LPS core synthesis | ATP + Heptosyl-heptosyl-kdo2-lipidA => 4 H+ + ADP + Phospho-heptosyl-heptosyl-kdo2-lipidA | cytosol | - | unknown gene | -
heptosyltransferase III LPS core synthesis | ADP-L-glycero-D-manno-heptose + Phospho-heptosyl-heptosyl-kdo2-lipidA => ADP + Heptosyl-phospho-heptosyl-heptosyl-kdo2-lipidA | cytosol | - | unknown gene | -
LPS heptose kinase II LPS core synthesis | ATP + Heptosyl-phospho-heptosyl-heptosyl-kdo2-lipidA => H+ + ADP + Phospho-heptosyl-phospho-heptosyl-heptosyl-kdo2-lipidA | cytosol | - | unknown gene | -
3 deoxy D manno octulosonic acid transferase III LPS core biosynthesis | CMP-3-deoxy-D-manno-octulosonate + Phospho-heptosyl-phospho-heptosyl-heptosyl-kdo2-lipidA => H+ + CMP + Kdo-phospho-heptosyl-phospho-heptosyl-heptosyl-kdo2-lipidA | cytosol | - | unknown gene | -
rhamnosyltransferase I LPS core biosynthesis | 4 H+ + DTDP-L-rhamnose + Kdo-phospho-heptosyl-phospho-heptosyl-heptosyl-kdo2-lipidA => DTDP + Inner core oligosaccharide lipid A (E coli) | cytosol | - | unknown gene | -
glucosyltransferase I LPS core synthesis | UDPglucose + Inner core oligosaccharide lipid A (E coli) => 4 H+ + UDP + Glucosyl-inner core oligosaccharide lipid A | cytosol | - | unknown gene | -
galactosyltransferase I LPS core synthesis | UDPglucose + Glucosyl-inner core oligosaccharide lipid A => UDP + Galactosyl-glucosyl-inner core oligosaccharide lipid A | cytosol | - | unknown gene | -
glucosyltransferase II LPS core synthesis | UDPglucose + Galactosyl-glucosyl-inner core oligosaccharide lipid A => UDP + Glucosyl-galactosyl-glucosyl-inner core oligosaccharide lipid A | cytosol | - | unknown gene | -
glucosyltransferase III LPS core synthesis | UDPglucose + Glucosyl-galactosyl-glucosyl-inner core oligosaccharide lipid A => UDP + Glucosyl-glucosyl-galactosyl-glucosyl-inner core oligosaccharide lipid A | cytosol | - | unknown gene | -
heptosyltransferase IV LPS core synthesis | ADP-L-glycero-D-manno-heptose + Glucosyl-glucosyl-galactosyl-glucosyl-inner core oligosaccharide lipid A => ADP + Core oligosaccharide lipid A | cytosol | - | unknown gene | -
lactate oxidation | L-Lactate + Ubiquinone-8 => Pyruvate + Ubiquinol-8 | cytosol | 1.1.2.3 | Tepidimicrobiaceae_MAG_05__testmultiplegenomes.RAST.CDS.1467 | -
murein D D carboxypeptidase murein5px4p periplasm | H2O + Two disacharide linked murein units, pentapeptide crosslinked tetrapeptide (A2pm->D-ala) (middle of chain) <=> D-Alanine + Two disacharide linked murein units, tetrapeptide corsslinked tetrapeptide (A2pm->D-ala) (middle of chain) | cytosol | 3.4.16.4 | Tepidimicrobiaceae_MAG_05__testmultiplegenomes.RAST.CDS.751 or Tepidimicrobiaceae_MAG_05__testmultiplegenomes.RAST.CDS.292 or Tepidimicrobiaceae_MAG_05__testmultiplegenomes.RAST.CDS.1351 or Tepidimicrobiaceae_MAG_05__testmultiplegenomes.RAST.CDS.1657 or Tepidimicrobiaceae_MAG_05__testmultiplegenomes.RAST.CDS.298 | -
murein D D carboxypeptidase murein5p4p periplasm | H2O + Two linked disacharide pentapeptide and tetrapeptide murein units (uncrosslinked, middle of chain) <=> D-Alanine + Two linked disacharide tetrapeptide murein units (uncrosslinked, middle of chain) | cytosol | 3.4.16.4 | Tepidimicrobiaceae_MAG_05__testmultiplegenomes.RAST.CDS.1351 or Tepidimicrobiaceae_MAG_05__testmultiplegenomes.RAST.CDS.1657 or Tepidimicrobiaceae_MAG_05__testmultiplegenomes.RAST.CDS.292 or Tepidimicrobiaceae_MAG_05__testmultiplegenomes.RAST.CDS.751 or Tepidimicrobiaceae_MAG_05__testmultiplegenomes.RAST.CDS.298 | -
UDP N acetylmuramoyl L alanyl D gamma glutamyl meso 2 6 diaminopimelate D alanine L D carboxypeptidase | H2O + UDP-N-acetylmuramoyl-L-alanyl-D-gamma-glutamyl-meso-2,6-diaminopimelate-D-alanine <=> D-Alanine + UDP-N-acetylmuramoyl-L-alanyl-D-gamma-glutamyl-meso-2,6-diaminopimelate | cytosol | - | Tepidimicrobiaceae_MAG_05__testmultiplegenomes.RAST.CDS.1218 | -
murein D D endopeptidase murein4px4px4p periplasm | H2O + Three disacharide linked murein units (tetrapeptide crosslinked tetrapeptide (A2pm->D-ala) & tetrapeptide corsslinked tetrapeptide (A2pm->D-ala)) (middle of chain) <=> Three disacharide linked murein units (tetrapeptide crosslinked tetrapeptide (A2pm->D-ala), one uncrosslinked tetrapaptide) (middle of chain) | cytosol | - | Tepidimicrobiaceae_MAG_05__testmultiplegenomes.RAST.CDS.298 or Tepidimicrobiaceae_MAG_05__testmultiplegenomes.RAST.CDS.292 or Tepidimicrobiaceae_MAG_05__testmultiplegenomes.RAST.CDS.1657 or Tepidimicrobiaceae_MAG_05__testmultiplegenomes.RAST.CDS.1351 or Tepidimicrobiaceae_MAG_05__testmultiplegenomes.RAST.CDS.751 | -
RXN0 5107c | H2O + DTTP => 2 H+ + Diphosphate + DTMP | cytosol | 3.6.1.- | Tepidimicrobiaceae_MAG_05__testmultiplegenomes.RAST.CDS.987 | -
Guanylate kinase | H+ + GMP + DATP <=> GDP + DADP | cytosol | - | Tepidimicrobiaceae_MAG_05__testmultiplegenomes.RAST.CDS.1853 | -
NAD kinase dTTP | NAD+ + DTTP => H+ + NADP+ + DTDP | cytosol | 2.7.1.23 | Tepidimicrobiaceae_MAG_05__testmultiplegenomes.RAST.CDS.121 | -
Polyglycerol phosphate alpha glucosyltransferase | 45 UDPglucose + prl45tca <=> 45 UDP + prl45tcaglc | cytosol | 2.4.1.52 | Tepidimicrobiaceae_MAG_05__testmultiplegenomes.RAST.CDS.792 or Tepidimicrobiaceae_MAG_05__testmultiplegenomes.RAST.CDS.436 | -
isoheptadecanoyl Diacylglycerol kinase | ATP + 12dihdglyc <=> ADP + pai17 | cytosol | 2.7.1.107 | Tepidimicrobiaceae_MAG_05__testmultiplegenomes.RAST.CDS.401 | -
isoheptadecanoyl phosphatidate cytidylyltransferase | CTP + pai17 => H+ + Diphosphate + cdpdihpdecg | cytosol | 2.7.7.41 | Tepidimicrobiaceae_MAG_05__testmultiplegenomes.RAST.CDS.490 | -
isoheptadecanoyl CDPdiacylglycerol sn glycerol 3 phosphate 3 phosphatidyltransferase | Glycerol 3-phosphate + cdpdihpdecg <=> CMP + pgpi17 | cytosol | 2.7.8.5 | Tepidimicrobiaceae_MAG_05__testmultiplegenomes.RAST.CDS.2054 or Tepidimicrobiaceae_MAG_05__testmultiplegenomes.RAST.CDS.251 | -
anteisoheptadecanoyl Diacylglycerol kinase | ATP + 12daihdglyc <=> ADP + paai17 | cytosol | 2.7.1.107 | Tepidimicrobiaceae_MAG_05__testmultiplegenomes.RAST.CDS.401 | -
anteisoheptadecanoyl phosphatidate cytidylyltransferase | CTP + paai17 => H+ + Diphosphate + cdpdaihpdecg | cytosol | 2.7.7.41 | Tepidimicrobiaceae_MAG_05__testmultiplegenomes.RAST.CDS.490 | -
anteisoheptadecanoyl CDPdiacylglycerol sn glycerol 3 phosphate 3 phosphatidyltransferase | Glycerol 3-phosphate + cdpdaihpdecg <=> CMP + pgpai17 | cytosol | 2.7.8.5 | Tepidimicrobiaceae_MAG_05__testmultiplegenomes.RAST.CDS.251 or Tepidimicrobiaceae_MAG_05__testmultiplegenomes.RAST.CDS.2054 | -